AGORA2 Streptococcus agalactiae BSU133: Cell wall biosynthesis
Organism: Streptococcus agalactiae BSU133
61 reactions and 36 genes.

1. R07384 (CDPEAS)
   CMP + 2 H+ + Plasmenylethanolamine <-> 1-Alkenyl-2-acylglycerol + CDP-ethanolamine(1-)  (cytosol)
   Genes: WP_000480021.1 or SAG0103_RS115430
   MetaNetX MNXR17268

2. CDP-glycerol polyglycerophosphate glycerophosphotransferase (CDPGLYCGPT)
   N-Acetyl-beta-D-mannosaminyl-1,4-N-acetyl-D- glucosaminyldiphosphoundecaprenol + 45 CDPglycerol <-> 45 CMP + 45 H+ + Prenol-45n teichoic acid  (cytosol)
   MetaNetX MNXR28650

3. D-alanine-polyphosphoribitol ligase (ALAPGPL)
   45 D-alanine + 45 ATP + Prenol-45n teichoic acid -> 45 AMP + 45 H2O + 45 Diphosphate + Prenol-45n teichoic acid-alanine substituted  (cytosol)
   Genes: (dltC or SAG0103_RS117440) and SAG0103_RS117450 and SAG0103_RS117435 and SAG0103_RS117445
   MetaNetX MNXR28649

4. Teichoic acid D-alanine substituted export (TECAAE)
   Peptidoglycan polymer (n-1 subunits) + Prenol-45n teichoic acid-alanine substituted <-> glycerol teichoic acid (n=45), linked, D-ala substituted + Undecaprenyl phosphate  (cytosol)
   MetaNetX MNXR28654

5. UDP-N-acetylglucosamine:undecaprenylphosphate N-acetylglucosamine -1-phosphate transferase (ACGAMT), EC 2.7.8.33
   UDP-N-acetyl-alpha-D-glucosamine(2-) + Undecaprenyl phosphate -> UMP + Undecaprenyl diphospho N-acetyl-glucosamine  (cytosol)
   Genes: SAG0103_RS119150
   MetaNetX MNXR81467

6. Minor teichoic acid synthesis (n=30) (TECA4S)
   H2O + 30 UDP-N-acetyl-D-galactosamine(2-) + 30 UDPglucose <-> minor teichoic acid (acetylgalactosamine glucose phosphate, n=30) + 30 UDP + 30 UMP  (cytosol)
   MetaNetX MNXR84311

7. phospho-N-acetylmuramoyl-pentapeptide-transferase (gamma-glutamate) (PAPPT2), EC 2.7.8.13
   UDP-N-acetylmuramoyl-L-alanyl-gamma-D-glutamyl-L-lysyl-D-alanyl-D-alanine + Undecaprenyl phosphate -> Undecaprenyl-diphospho-N-acetylmuramoyl-L-alanyl-gamma-D-glutamyl-L-lysyl-D-alanyl-D-alanine + UMP  (cytosol)
   Genes: SAG0103_RS115430 or WP_000480021.1
   MetaNetX MNXR55822

8. UDP-N-acetylglucosamine-N-acetylmuramyl-(pentapeptide)pyrophosphoryl-undecaprenol N-acetylglucosamine transferase (UAGPT2), EC 2.4.1.227
   Undecaprenyl-diphospho-N-acetylmuramoyl-L-alanyl-gamma-D-glutamyl-L-lysyl-D-alanyl-D-alanine + UDP-N-acetyl-alpha-D-glucosamine(2-) -> H+ + Undecaprenyl-diphospho-N-acetylmuramoyl-(N-acetylglucosamine)-L-alanyl-gamma-D-glutamyl-L-lysyl-D-alanyl-D-alanine + UDP  (cytosol)
   Genes: WP_017647347.1 or SAG0103_RS114195
   MetaNetX MNXR55984

9. glutamine synthetase (uaaGgla) (GLNSP2), EC 6.3.1.2
   ATP + Ammonium + Undecaprenyl-diphospho-N-acetylmuramoyl-(N-acetylglucosamine)-L-alanyl-gamma-D-glutamyl-L-lysyl-D-alanyl-D-alanine -> ADP + H+ + phosphate + Undecaprenyl-diphospho-N-acetylmuramoyl-(N-acetylglucosamine)-L-alanyl-D-isoglutaminyl-L-lysyl-D-alanyl-D-alanine  (cytosol)
   Genes: SAG0103_RS117315
   MetaNetX MNXR83020

10. phospho-N-acetylmuramoyl-pentapeptide-transferase (meso-2,6-diaminopimelate) (PAPPT3), EC 2.7.8.13
   Undecaprenyl phosphate + UDP-N-acetylmuramoyl-L-alanyl-D-glutamyl-meso-2,6-diaminopimeloyl-D-alanyl-D-alanine -> Undecaprenyl-diphospho-N-acetylmuramoyl-L-alanyl-D-glutamyl-meso-2,6-diaminopimeloyl-D-alanyl-D-alanine + UMP  (cytosol)
   Genes: WP_000480021.1 or SAG0103_RS115430
   MetaNetX MNXR4101

11. UDP-N-acetylglucosamine-N-acetylmuramyl-(pentapeptide)pyrophosphoryl-undecaprenol N-acetylglucosamine transferase (UAGPT3), EC 2.4.1.227
   UDP-N-acetyl-alpha-D-glucosamine(2-) + Undecaprenyl-diphospho-N-acetylmuramoyl-L-alanyl-D-glutamyl-meso-2,6-diaminopimeloyl-D-alanyl-D-alanine -> H+ + Undecaprenyl-diphospho-N-acetylmuramoyl-(N-acetylglucosamine)-L-ala-D-glu-meso-2,6-diaminopimeloyl-D-ala-D-ala + UDP  (cytosol)
   Genes: WP_017647347.1 or SAG0103_RS114195
   MetaNetX MNXR55985

12. glutamine synthetase (uaagmda) (GLNSP3), EC 6.3.1.2
   ATP + Ammonium + Undecaprenyl-diphospho-N-acetylmuramoyl-(N-acetylglucosamine)-L-ala-D-glu-meso-2,6-diaminopimeloyl-D-ala-D-ala -> ADP + H+ + phosphate + Undecaprenyl-diphospho-N-acetylmuramoyl-(N-acetylglucosamine)-L-alanyl-D-glutaminyl-meso-2,6-diaminopimeloyl-D-alanyl-D-alanine  (cytosol)
   Genes: SAG0103_RS117315
   MetaNetX MNXR83021

13. Peptidoglycan subunit synthesis (PEPGLY)
   Peptidoglycan polymer (n-1 subunits) + H+ + Undecaprenyl-diphospho-N-acetylmuramoyl-(N-acetylglucosamine)-L-ala-D-glu-meso-2,6-diaminopimeloyl-D-ala-D-ala -> Peptidoglycan polymer (n subunits) + CO2 + Undecaprenyl diphosphate  (cytosol)
   Genes: SAG0103_RS118290 or SAG0103_RS116720 or SAG0103_RS115480
   MetaNetX MNXR67415

14. undecaprenyl-diphosphatase (UDCPDP), EC 3.6.1.27
   H2O + Undecaprenyl diphosphate -> H+ + phosphate + Undecaprenyl phosphate  (cytosol)
   Genes: WP_000905325.1 or SAG0103_RS119140
   MetaNetX MNXR55989

15. Teichoic acid glucose substituted export (TECAGE)
   Peptidoglycan polymer (n-1 subunits) + Prenol-45n teichoic acid-glucose substituted <-> glycerol teichoic acid (n=45), linked, glucose substituted + Undecaprenyl phosphate  (cytosol)
   MetaNetX MNXR28653

16. Teichoic acid unsubstituted export (TECAUE)
   Peptidoglycan polymer (n-1 subunits) + Prenol-45n teichoic acid <-> glycerol teichoic acid (n=45), linked, unsubstituted + Undecaprenyl phosphate  (cytosol)
   MetaNetX MNXR28652

17. Polyglycerol-phosphate alpha-glucosyltransferase (PGPGT)
   Prenol-45n teichoic acid + 45 UDPglucose <-> 45 H+ + Prenol-45n teichoic acid-glucose substituted + 45 UDP  (cytosol)
   MetaNetX MNXR80491

18. Ethanolamine ammonia-lyase (ETHAAL), EC 4.3.1.7
   Ethanolamine -> Acetaldehyde + Ammonium  (cytosol)
   Genes: WP_000572890.1 or SAG0103_RS114630
   Rhea 15316; KEGG R00749; MetaNetX MNXR97968

19. glucosamine-1-phosphate N-acetyltransferase (G1PACT), EC 2.3.1.157
   Acetyl-CoA + D-Glucosamine 1-phosphate -> N-Acetyl-D-glucosamine 1-phosphate + CoA + H+  (cytosol)
   Genes: 1105233.3.1966_5_4.peg
   MetaNetX MNXR2417

20. glutamine synthetase (uaaAgld) (GLNSP1), EC 6.3.1.2
   ATP + Ammonium + Undecaprenyl-diphospho-N-acetylmuramoyl-(N-acetylglucosamine)-L-alanyl-D-glutamyl-L-lysyl-D-alanyl-D-alanine -> ADP + H+ + phosphate + Undecaprenyl-diphospho-N-acetylmuramoyl-(N-acetylglucosamine)-L-alanyl-D-glutaminyl-L-lysyl-D-alanyl-D-alanine  (cytosol)
   Genes: SAG0103_RS117315
   MetaNetX MNXR83019

21. Hexadecanoyl(palmitoyl)-glycerol-3-phosphate O-acyltransferase (HDG3PACT)
   Glycerol 3-phosphate + fa6coa,Iso-C16:0 CoA Isohexadecanoyl-CoA <-> 1-hexadecanoyl-sn-glycerol 3-phosphate + CoA  (cytosol)
   Genes: WP_001870900.1 or (SAG0103_RS114505 and SAG0103_RS115800)
   MetaNetX MNXR80496

22. isoheptadecanoyl-UDP-glucosyltransferase (monoglucosyl) (IHDUDPMG)
   1,2-Diisoheptadecanoyl-sn-glycerol + UDPglucose <-> H+ + Monoglucosyl-1,2 diisoheptadecanoylglycerol + UDP  (cytosol)
   MetaNetX MNXR80528

23. isoheptadecanoyl-UDP-glucosyltransferase (diglucosyl) (IHDUDPG)
   Monoglucosyl-1,2 diisoheptadecanoylglycerol + UDPglucose <-> Diglucosyl-1,2 diisoheptadecanoylglycerol + H+ + UDP  (cytosol)
   MetaNetX MNXR80519

24. isoheptadecanoyl-lipoteichoic acid synthesis (n=24), linked, unsubstituted (TECA1SI17), EC 2.7.8.12
   24 CDPglycerol + Diglucosyl-1,2 diisoheptadecanoylglycerol <-> 24 CMP + 24 H+ + Isoheptadecanoyllipoteichoic acid (n=24), linked, unsubstituted  (cytosol)
   MetaNetX MNXR28749

25. Isoheptadecanoyl-lipoteichoic acid synthesis n=24 linked glucose substituted (TECA2SI17)
   Isoheptadecanoyllipoteichoic acid (n=24), linked, unsubstituted + 24 UDPglucose <-> 24 H+ + Isoheptadecanoyllipoteichoic acid (n=24), linked, glucose substituted + 24 UDP  (cytosol)
   MetaNetX MNXR80537

26. Isoheptadecanoyl-lipoteichoic acid synthesis n=24 unlinked D-alanine substituted (TECA3SI17)
   24 D-alanine + 24 ATP + Isoheptadecanoyllipoteichoic acid (n=24), linked, unsubstituted -> 24 AMP + 24 H2O + Isoheptadecanoyllipoteichoic acid (n=24), linked, D-alanine substituted + 24 Diphosphate  (cytosol)
   Genes: SAG0103_RS117435
   MetaNetX MNXR28776

27. isoheptadecanoyl-lipoteichoic acid synthesis (n=24), linked, N-acetylglucosamine substituted (TECA5SI17), EC 2.7.8.-
   Isoheptadecanoyllipoteichoic acid (n=24), linked, unsubstituted + 24 UDP-N-acetyl-alpha-D-glucosamine(2-) <-> 24 H+ + Isoheptadecanoyllipoteichoic acid (n=24), linked, N-acetyl-D-glucosamine + 24 UDP  (cytosol)
   Genes: SAG0103_RS119150
   MetaNetX MNXR67457

28. phosphoglucosamine mutase (PGAMT), EC 5.4.2.10
   D-Glucosamine 1-phosphate <-> D-Glucosamine 6-phosphate  (cytosol)
   Genes: 1105233.3.1639_3.peg
   MetaNetX MNXR4183

29. Stearoyl-glycerol-3-phosphate O-acyltransferase (SGAT)
   Glycerol 3-phosphate + Stearoyl-CoA (n-C18:0CoA) -> 1-octadecanoyl-sn-glycerol 3-phosphate + CoA  (cytosol)
   Genes: WP_001870900.1 or (SAG0103_RS114505 and SAG0103_RS115800)
   MetaNetX MNXR92341

30. Stearoyl-UDP-glucosyltransferase monoglucosyl (SUDPMGT)
   1,2-Diacyl-sn-glycerol (dioctadecanoyl, n-C18:0) + UDPglucose -> H+ + Monoglucosyl-1,2 distearoylglycerol + UDP  (cytosol)
   MetaNetX MNXR94335

31. Stearoyl-UDP-glucosyltransferase diglucosyl (SUDPDGT)
   Monoglucosyl-1,2 distearoylglycerol + UDPglucose -> Diglucosyl-1,2 distearoylglycerol + H+ + UDP  (cytosol)
   MetaNetX MNXR80518

32. stearoyl-lipoteichoic acid synthesis (n=24), linked, unsubstituted (TECA1S180), EC 2.7.8.12
   24 CDPglycerol + Diglucosyl-1,2 distearoylglycerol <-> 24 CMP + 24 H+ + Stearoyllipoteichoic acid (n=24), linked, unsubstituted  (cytosol)
   MetaNetX MNXR28748

33. Stearoyl-lipoteichoic acsd synthesis n=24 linked glucose substituted (TECA2S180)
   Stearoyllipoteichoic acid (n=24), linked, unsubstituted + 24 UDPglucose <-> 24 H+ + Stearoyllipoteichoic acid (n=24), linked, glucose substituted + 24 UDP  (cytosol)
   MetaNetX MNXR80536

34. Stearoyl-lipoteichoic acid synthesis n=24 unlinked D-alanine substituted (TECA3S180)
   24 D-alanine + 24 ATP + Stearoyllipoteichoic acid (n=24), linked, unsubstituted -> 24 AMP + 24 H2O + 24 Diphosphate + Stearoyllipoteichoic acid (n=24), linked, D-alanine substituted  (cytosol)
   Genes: SAG0103_RS117435
   MetaNetX MNXR28775

35. stearoyl-lipoteichoic acid synthesis (n=24), linked, N-acetylglucosamine substituted (TECA5S180), EC 2.7.8.-
   Stearoyllipoteichoic acid (n=24), linked, unsubstituted + 24 UDP-N-acetyl-alpha-D-glucosamine(2-) <-> 24 H+ + Stearoyllipoteichoic acid (n=24), linked, N-acetyl-D-glucosamine + 24 UDP  (cytosol)
   Genes: SAG0103_RS119150
   MetaNetX MNXR67456

36. Tetradecanoyl-CoA(myristoyl)-glycerol-3-phosphate O-acyltransferase (TDG3PACT)
   Glycerol 3-phosphate + Tetradecanoyl-CoA (n-C14:0CoA) <-> 1-tetradecanoyl-sn-glycerol 3-phosphate + CoA  (cytosol)
   Genes: WP_001870900.1 or (SAG0103_RS115800 and SAG0103_RS114505)
   MetaNetX MNXR28660

37. DTDP-4-Dehydrorhamnose 3, 5-Epimerase (TDPDRE), EC 5.1.3.13
   dTDP-4-dehydro-6-deoxy-alpha-D-glucose(2-) -> dTDP-4-dehydro-6-deoxy-L-mannose(2-)  (cytosol)
   Genes: SAG0103_RS118390 or WP_000139158.1
   MetaNetX MNXR74752

38. anteisoheptadecanoyl-lipoteichoic acid synthesis (n=24), linked, unsubstituted (TECA1SAI17), EC 2.7.8.12
   24 CDPglycerol + Diglucosyl-1,2 dianteisoheptadecanoylglycerol <-> Anteisoheptadecanoyllipoteichoic acid (n=24), linked, unsubstituted + 24 CMP + 24 H+  (cytosol)
   MetaNetX MNXR28750

39. Anteisoheptadecanoyl-lipoteichoic acid synthesis n=24 linked glucose substituted (TECA2SAI17)
   Anteisoheptadecanoyllipoteichoic acid (n=24), linked, unsubstituted + 24 UDPglucose <-> Anteisoheptadecanoyllipoteichoic acid (n=24), linked, glucose substituted + 24 H+ + 24 UDP  (cytosol)
   MetaNetX MNXR80538

40. Anteisoheptadecanoyl-lipoteichoic acid synthesis n=24 unlinked D-alanine substituted (TECA3SAI17)
   Anteisoheptadecanoyllipoteichoic acid (n=24), linked, unsubstituted + 24 D-alanine + 24 ATP -> Anteisoheptadecanoyllipoteichoic acid (n=24), linked, D-alanine substituted + 24 AMP + 24 H2O + 24 Diphosphate  (cytosol)
   Genes: SAG0103_RS117435
   MetaNetX MNXR28777

41. anteisoheptadecanoyl-lipoteichoic acid synthesis (n=24), linked, N-acetylglucosamine substituted (TECA5SAI17), EC 2.7.8.-
   Anteisoheptadecanoyllipoteichoic acid (n=24), linked, unsubstituted + 24 UDP-N-acetyl-alpha-D-glucosamine(2-) <-> Anteisoheptadecanoyllipoteichoic acid (n=24), linked, N-acetyl-D-glucosamine + 24 H+ + 24 UDP  (cytosol)
   Genes: SAG0103_RS119150
   MetaNetX MNXR67458

42. Myristoyl-lipoteichoic acid synthesis n=24 unlinked D-alanine substituted (TECA3S140)
   24 D-alanine + 24 ATP + Myristoyllipoteichoic acid (n=24), linked, unsubstituted -> 24 AMP + 24 H2O + Myristoyllipoteichoic acid (n=24), linked, D-alanine substituted + 24 Diphosphate  (cytosol)
   Genes: SAG0103_RS117435
   MetaNetX MNXR94336

43. Palmitoyl-lipoteichoic acid synthesis n=24 unlinked D-alanine substituted (TECA3S160)
   24 D-alanine + 24 ATP + Palmitoyllipoteichoic acid (n=24), linked, unsubstituted -> 24 AMP + 24 H2O + Palmitoyllipoteichoic acid (n=24), linked, D-alanine substituted + 24 Diphosphate  (cytosol)
   Genes: SAG0103_RS117435
   MetaNetX MNXR28773

44. Anteisopentadecanoyl-lipoteichoic acid synthesis n=24 unlinked D-alanine substituted (TECA3SAI15)
   Anteisopentadecanoyllipoteichoic acid (n=24), linked, unsubstituted + 24 D-alanine + 24 ATP -> Anteisopentadecanoyllipoteichoic acid (n=24), linked, D-alanine substituted + 24 AMP + 24 H2O + 24 Diphosphate  (cytosol)
   Genes: SAG0103_RS117435
   MetaNetX MNXR80543

45. Isotetradecanoyl-lipoteichoic acid synthesis n=24 unlinked D-alanine substituted (TECA3SI14)
   24 D-alanine + 24 ATP + Isotetradecanoyllipoteichoic acid (n=24), linked, unsubstituted -> 24 AMP + 24 H2O + Isotetradecanoyllipoteichoic acid (n=24), linked, D-alanine substituted + 24 Diphosphate  (cytosol)
   Genes: SAG0103_RS117435
   MetaNetX MNXR28778

46. Isopentadecanoyl-lipoteichoic acid synthesis n=24 unlinked D-alanine substituted (TECA3SI15)
   24 D-alanine + 24 ATP + Isopentadecanoyllipoteichoic acid (n=24), linked, unsubstituted -> 24 AMP + 24 H2O + Isopentadecanoyllipoteichoic acid (n=24), linked, D-alanine substituted + 24 Diphosphate  (cytosol)
   Genes: SAG0103_RS117435
   MetaNetX MNXR28779

47. Isohexadecanoyl-lipoteichoic acid synthesis n=24 unlinked D-alanine substituted (TECA3SI16)
   24 D-alanine + 24 ATP + Isohexadecanoyllipoteichoic acid (n=24), linked, unsubstituted -> 24 AMP + 24 H2O + Isohexadecanoyllipoteichoic acid (n=24), linked, D-alanine substituted + 24 Diphosphate  (cytosol)
   Genes: SAG0103_RS117435
   MetaNetX MNXR28781

48. myristoyl-lipoteichoic acid synthesis (n=24), linked, N-acetylglucosamine substituted (TECA5S140), EC 2.7.8.-
   Myristoyllipoteichoic acid (n=24), linked, unsubstituted + 24 UDP-N-acetyl-alpha-D-glucosamine(2-) <-> 24 H+ + Myristoyllipoteichoic acid (n=24), linked, N-acetyl-D-glucosamine + 24 UDP  (cytosol)
   Genes: SAG0103_RS119150
   MetaNetX MNXR67455

49. palmitoyl-lipoteichoic acid synthesis (n=24), linked, N-acetylglucosamine substituted (TECA5S160), EC 2.7.8.-
   Palmitoyllipoteichoic acid (n=24), linked, unsubstituted + 24 UDP-N-acetyl-alpha-D-glucosamine(2-) <-> 24 H+ + Palmitoyllipoteichoic acid (n=24), linked, N-acetyl-D-glucosamine + 24 UDP  (cytosol)
   Genes: SAG0103_RS119150
   MetaNetX MNXR67454

50. anteisopentadecanoyl-lipoteichoic acid synthesis (n=24), linked, N-acetylglucosamine substituted (TECA5SAI15), EC 2.7.8.-
   Anteisopentadecanoyllipoteichoic acid (n=24), linked, unsubstituted + 24 UDP-N-acetyl-alpha-D-glucosamine(2-) <-> Anteisopentadecanoyllipoteichoic acid (n=24), linked, N-acetyl-D-glucosamine + 24 H+ + 24 UDP  (cytosol)
   Genes: SAG0103_RS119150
   MetaNetX MNXR67461

51. isotetradecanoyl-lipoteichoic acid synthesis (n=24), linked, N-acetylglucosamine substituted (TECA5SI14), EC 2.7.8.-
   Isotetradecanoyllipoteichoic acid (n=24), linked, unsubstituted + 24 UDP-N-acetyl-alpha-D-glucosamine(2-) <-> 24 H+ + Isotetradecanoyllipoteichoic acid (n=24), linked, N-acetyl-D-glucosamine + 24 UDP  (cytosol)
   Genes: SAG0103_RS119150
   MetaNetX MNXR67459

52. isopentadecanoyl-lipoteichoic acid synthesis (n=24), linked, N-acetylglucosamine substituted (TECA5SI15), EC 2.7.8.-
   Isopentadecanoyllipoteichoic acid (n=24), linked, unsubstituted + 24 UDP-N-acetyl-alpha-D-glucosamine(2-) <-> 24 H+ + Isopentadecanoyllipoteichoic acid (n=24), linked, N-acetyl-D-glucosamine + 24 UDP  (cytosol)
   Genes: SAG0103_RS119150
   MetaNetX MNXR67460

53. isohexadecanoyl-lipoteichoic acid synthesis (n=24), linked, N-acetylglucosamine substituted (TECA5SI16), EC 2.7.8.-
   Isohexadecanoyllipoteichoic acid (n=24), linked, unsubstituted + 24 UDP-N-acetyl-alpha-D-glucosamine(2-) <-> 24 H+ + Isohexadecanoyllipoteichoic acid (n=24), linked, N-acetyl-D-glucosamine + 24 UDP  (cytosol)
   Genes: SAG0103_RS119150
   MetaNetX MNXR67462

54. UDP-N-acetylenolpyruvoylglucosamine reductase (UAPGR), EC 1.1.1.158
   H+ + NADPH + UDP-N-acetyl-3-O-(1-carboxyvinyl)-D-glucosamine -> NADP+ + UDP-N-acetylmuramate  (cytosol)
   Genes: murB or SAG0103_RS117100
   MetaNetX MNXR55988

55. UDP-N-acetylmuramoyl-L-alanine synthetase (UAMAS), EC 6.3.2.8
   L-alanine + ATP + UDP-N-acetylmuramate -> ADP + H+ + phosphate + UDP-N-acetylmuramoyl-L-alanine  (cytosol)
   Genes: SAG0103_RS111340
   MetaNetX MNXR55986

56. UDP-N-acetylmuramoyl-L-alanyl-D-glutamate synthetase (UAMAGS), EC 6.3.2.9
   ATP + D-Glutamate + UDP-N-acetylmuramoyl-L-alanine -> ADP + H+ + phosphate + UDP-N-acetylmuramoyl-L-alanyl-D-glutamate  (cytosol)
   Genes: SAG0103_RS114200 or murD
   MetaNetX MNXR5205

57. UDP-N-acetylmuramoyl-L-alanyl-D-glutamate:L-lysine ligase (AMAGLL)
   ATP + L-lysine + UDP-N-acetylmuramoyl-L-alanyl-D-glutamate <-> ADP + H+ + phosphate + UDP-N-acetylmuramoyl-L-alanyl-alpha-D-glutamyl-L-lysine  (cytosol)
   Genes: WP_000412413.1 or SAG0103_RS119795

58. UDP-N-acetylmuramoyl-L-alanyl-D-glutamyl-meso-2,6-diaminopimelate synthetase (UAAGDS), EC 6.3.2.13
   meso-2,6-Diaminoheptanedioate + ATP + UDP-N-acetylmuramoyl-L-alanyl-D-glutamate -> ADP + H+ + phosphate + UDP-N-acetylmuramoyl-L-alanyl-D-gamma-glutamyl-meso-2,6-diaminopimelate  (cytosol)
   Genes: WP_000628278.1
   MetaNetX MNXR5186

59. UDP-N-acetylmuramoyl-L-alanyl-D-glutamyl-meso-2,6-diaminopimeloyl-D-alanyl-D-alanine synthetase (UGMDDS), EC 6.3.2.15
   D-Alanyl-D-alanine + ATP + UDP-N-acetylmuramoyl-L-alanyl-D-gamma-glutamyl-meso-2,6-diaminopimelate -> ADP + H+ + phosphate + UDP-N-acetylmuramoyl-L-alanyl-D-glutamyl-meso-2,6-diaminopimeloyl-D-alanyl-D-alanine  (cytosol)
   MetaNetX MNXR5251

60. Undecaprenyl diphosphate synthase (UDCPDPS), EC 2.5.1.31
   Farnesyl diphosphate + 8 Isopentenyl diphosphate -> 8 Diphosphate + Undecaprenyl diphosphate  (cytosol)
   Genes: SAG0103_RS117765
   MetaNetX MNXR55990

61. URFGTT, EC 2.1.1.-
   2-Octaprenyl-6-methoxy-1,4-benzoquinone + S-Adenosyl-L-methionine -> 2-Octaprenyl-3-methyl-6-methoxy-1,4-benzoquinone + S-Adenosyl-L-homocysteine + H+  (cytosol)
   Genes: 1105233.3.1256_13.peg or 1105233.3.1258_13.peg
   MetaNetX MNXR56039

Genes: SAG0103_RS119150, dltC, SAG0103_RS117440, SAG0103_RS117450, SAG0103_RS117435, SAG0103_RS117445, WP_000412413.1, SAG0103_RS119795, WP_000480021.1, SAG0103_RS115430, WP_000572890.1, SAG0103_RS114630, 1105233.3.1966_5_4.peg, SAG0103_RS117315, WP_001870900.1, SAG0103_RS114505, SAG0103_RS115800, SAG0103_RS118290, SAG0103_RS116720, SAG0103_RS115480, 1105233.3.1639_3.peg, SAG0103_RS118390, WP_000139158.1, WP_000628278.1, WP_017647347.1, SAG0103_RS114195, SAG0103_RS114200, murD, SAG0103_RS111340, murB, SAG0103_RS117100, WP_000905325.1, SAG0103_RS119140, SAG0103_RS117765, 1105233.3.1256_13.peg, 1105233.3.1258_13.peg